Biotin metabolism in Escherichia coli KTE34
Subsystem of AGORA2 Escherichia coli KTE34, a genome-scale metabolic model of Escherichia coli KTE34, version 2.01. It holds 19 reactions and 13 genes.

reaction | equation | compartment | EC | gene rule | PMID
AOXSr: 8-amino-7-oxononanoate synthase | L-alanine + H+ + Pimeloyl-CoA <=> 8-Amino-7-oxononanoate + CO2 + CoA | cytosol | 2.3.1.47 | - | -
AMAOTr: adenosylmethionine-8-amino-7-oxononanoate transaminase | 8-Amino-7-oxononanoate + S-Adenosyl-L-methionine <=> S-Adenosyl-4-methylthio-2-oxobutanoate + 7,8-Diaminononanoate | cytosol | 2.6.1.62 | 1169352.3.3000.peg | -
DBTS: dethiobiotin synthase | ATP + CO2 + 7,8-Diaminononanoate => ADP + Dethiobiotin + 3 H+ + phosphate | cytosol | 6.3.3.3 | 1169352.3.1770.peg or 1169352.3.2996.peg | -
BTS4: Biotin synthase | S-Adenosyl-L-methionine + Dethiobiotin + Sulfur => Biotin + 5-Deoxyadenosine + H+ + L-methionine | cytosol | 2.8.1.6 | 1169352.3.2999.peg | -
BAAH: Biotin-amide amidohydrolase | Biotin amide + H2O <=> Biotin + Ammonium | cytosol | - | WEY_RS00300 or WP_001298964.1 | -
BSORx: Biotin sulfoxide reductase | d-biotin d-sulfoxide + H+ + NADH => Biotin + H2O + NAD+ | cytosol | 1.-.-.- | WP_000013950.1 or WEY_RS02340 | -
BSORy: Biotin sulfoxide reductase | d-biotin d-sulfoxide + H+ + NADPH => Biotin + H2O + NADP+ | cytosol | 1.-.-.- | WEY_RS02340 or WP_000013950.1 | -
BTNCLi: biotin-carboxyl-carrier-protein:carbon-dioxide ligase (ADP-forming) | Holocarboxylase (biotin covalent bound to Lys residue of apoC) + ATP + Bicarbonate => ADP + Carboxybiotin-carboxyl-carrier protein + H+ + phosphate | cytosol | - | (unknown gene and WEY_RS03930 and WEY_RS03925 and WEY_RS00220) or WP_016230855.1 | -
BTND1: Biotinidase (Biotin) | Biocytin + H2O => Biotin + L-lysine | cytosol | 3.5.1.12 | WEY_RS00300 or WP_001298964.1 | -
MALCOAMT: Malonyl-CoA methyltransferase BioC | S-Adenosyl-L-methionine + Malonyl-CoA => S-Adenosyl-L-homocysteine + Malonyl-CoA methyl ester | cytosol | 2.1.1.197 | - | -
MALCOACD: Malonyl-CoA condensation catalyzed by FabH | H+ + Malonyl-[acyl-carrier protein] + Malonyl-CoA methyl ester => 3-ketoglutaryl-ACP methyl ester + CO2 + CoA | cytosol | - | - | -
3OAACPR1: 3-ketoacyl-ACP-reductase (FabG) | 3-ketoglutaryl-ACP methyl ester + H+ + NADPH => 3-hydroxyglutaryl-ACP methyl ester + NADP+ | cytosol | - | - | -
3HACPR1: 3-hydroxyacyl-ACP-dehydratase (FabZ) | 3-hydroxyglutaryl-ACP methyl ester => Enoylglutaryl-ACP methyl ester + H2O | cytosol | - | - | -
EACPR1: Enoyl-ACP-reductase (FabI) | Enoylglutaryl-ACP methyl ester + H+ + NADPH => Glutaryl-ACP methyl ester + NADP+ | cytosol | - | - | -
GACPCD: Glutaryl-ACP condensation catalyzed by FabB or FabF | Glutaryl-ACP methyl ester + H+ + Malonyl-[acyl-carrier protein] => 3-ketopimeloyl-ACP methyl ester + acyl carrier protein + CO2 | cytosol | - | - | -
3OAACPR2: 3-ketoacyl-ACP-reductase (FabG) | 3-ketopimeloyl-ACP methyl ester + H+ + NADPH => 3-hydroxypimeloyl-ACP methyl ester + NADP+ | cytosol | - | - | -
3HACPR2: 3-hydroxyacyl-ACP-dehydratase (FabZ) | 3-hydroxypimeloyl-ACP methyl ester => Enoylpimeloyl-ACP methyl ester + H2O | cytosol | - | - | -
EACPR2: Enoyl-ACP-reductase (FabI) | Enoylpimeloyl-ACP methyl ester + H+ + NADPH => NADP+ + Pimeloyl-ACP methyl ester | cytosol | - | - | -
PMACPME: Cleavage of ester from pimeloyl-ACP methyl ester (BioH) | H2O + Pimeloyl-ACP methyl ester => H+ + methanol + Pimeloyl-ACP | cytosol | 3.1.1.85 | 1169352.3.4283_4.peg | -